AGORA2 Salmonella enterica subsp enterica serovar Senftenberg str SS209: Alanine and aspartate metabolism
Organism: Salmonella enterica subsp enterica serovar Senftenberg str SS209
12 reactions and 19 genes.

1. Alanine Racemase, EC 5.1.1.1
   L-alanine <-> D-alanine  (cytosol)
   Genes: 1147753.3.2321.peg or 1147753.3.3860.peg

2. D-alanine--D-alanine ligase (EC 6.3.2.4)
   2 D-alanine + ATP -> ADP + D-Alanyl-D-alanine + proton + hydrogenphosphate  (cytosol)

3. D-Amino acid dehydrogenase, EC 1.4.99.1
   D-alanine + Flavin adenine dinucleotide oxidized + Water -> Flavin adenine dinucleotide reduced + Ammonium + Pyruvate  (cytosol)
   Genes: WP_001266932.1 or SS209_RS17880

4. N-Acetyl-L-Aspartate Amidohydrolase, EC 3.5.1.15
   N-acetyl-L-aspartate(2-) + Water -> Acetate + L-aspartate  (cytosol)
   Genes: SS209_RS16485

5. Argininosuccinate Synthase, EC 6.3.4.5
   L-aspartate + ATP + L-citrulline -> AMP + N(omega)-(L-Arginino)succinate + proton + Diphosphate  (cytosol)
   Genes: 1147753.3.4200_23.peg

6. Argininosuccinate Lyase, EC 4.3.2.1
   N(omega)-(L-Arginino)succinate <-> L-arginine + Fumarate  (cytosol)
   Genes: 1147753.3.19_26.peg or 1147753.3.1945_25.peg

7. Asparagine Synthase (Glutamine-Hydrolysing), EC 6.3.5.4
   L-aspartate + ATP + L-glutamine + Water -> AMP + L-asparagine + L-glutamate + proton + Diphosphate  (cytosol)
   Genes: 1147753.3.4776_11.peg

8. L Aspartate ammonia ligase ADP forming
   L-aspartate + ATP + Ammonium <-> ADP + L-asparagine + proton + hydrogenphosphate  (cytosol)
   Genes: SS209_RS29550

9. L-Asparagine Amidohydrolase / Cyanoamino Acid Metabolism / Nitrogen Metabolism Ec:3.5.1.1 Ec:3.5.1.38
   L-asparagine + Water -> L-aspartate + Ammonium  (cytosol)
   Genes: 1147753.3.2015_16.peg or 1147753.3.2437_15.peg or 1147753.3.2694_15.peg

10. asparagine synthetase, EC 6.3.1.1
   L-aspartate + ATP + Ammonium -> AMP + L-asparagine + proton + Diphosphate  (cytosol)
   Genes: 1147753.3.3978.peg

11. L-aspartase, EC 4.3.1.1
   L-aspartate -> Fumarate + Ammonium  (cytosol)
   Genes: SS209_RS24375 or WP_000069440.1

12. Aspartate Transaminase, EC 2.6.1.1
   2-Oxoglutarate + L-aspartate <-> L-glutamate + Oxaloacetate  (cytosol)
   Genes: 1147753.3.254.peg or 1147753.3.3162.peg or 1147753.3.916.peg

Genes: 1147753.3.2321.peg, 1147753.3.3860.peg, 1147753.3.19_26.peg, 1147753.3.1945_25.peg, 1147753.3.4200_23.peg, 1147753.3.4776_11.peg, 1147753.3.3978.peg, SS209_RS29550, SS209_RS24375, WP_000069440.1, 1147753.3.254.peg, 1147753.3.3162.peg, 1147753.3.916.peg, WP_001266932.1, SS209_RS17880, SS209_RS16485, 1147753.3.2015_16.peg, 1147753.3.2437_15.peg, 1147753.3.2694_15.peg